One subsystem of Staphylococcus aureus subsp. aureus JH9 SEED model (ModelSEED/ProjectNotebooks), a genome-scale metabolic model of Staphylococcus aureus subsp. aureus JH9: 4 reactions and 4 genes.

1. N-Formimino-L-glutamate formiminohydrolase, EC 3.5.3.8
   L-Glutamate + Formamide => H2O + N-Formimino-L-glutamate  (cytosol)
   Genes: peg.1398

2. 4-imidazolone-5-propanoate amidohydrolase, EC 3.5.2.7
   H2O + 4-Imidazolone-5-propanoate => N-Formimino-L-glutamate  (cytosol)
   Genes: peg.1402

3. 4,5-Dihydro-4-oxo-5-imidazolepropanoate hydro-lyase, EC 4.2.1.49
   4-Imidazolone-5-propanoate <=> H2O + Urocanate  (cytosol)
   Genes: peg.1401

4. L-Histidine ammonia-lyase, EC 4.3.1.3
   L-Histidine => NH3 + Urocanate  (cytosol)
   Genes: peg.2001

Genes: peg.1398, peg.1402, peg.1401, peg.2001

Subsystem: Histidine Degradation